A KEGG organism pathway
Organism: Riemerella anatipestifer RA-GD (Prokaryotes > Bacteria > Bacteroidota > Riemerella)
Genes are placed on KEGG's reference pathway by orthology. The organism may not use every step.

## Reactions
* (S)-3-Hydroxyhexadecanoyl-CoA <=> 3-Oxopalmitoyl-CoA. (S)-3-Hydroxyhexadecanoyl-CoA + NAD+ <=> 3-Oxopalmitoyl-CoA + NADH + H+ (R04737, EC 1.1.1.35). Catalysed by 3-hydroxyacyl-CoA dehydrogenase: RIA_0081.
* 3-Oxopalmitoyl-CoA <=> Tetradecanoyl-CoA + Acetyl-CoA. Tetradecanoyl-CoA + Acetyl-CoA <=> CoA + 3-Oxopalmitoyl-CoA (R03991, EC 2.3.1.16). Catalysed by acetyl-CoA acyltransferase: RIA_0080.
* (S)-3-Hydroxytetradecanoyl-CoA <=> 3-Oxotetradecanoyl-CoA. (S)-3-Hydroxytetradecanoyl-CoA + NAD+ <=> 3-Oxotetradecanoyl-CoA + NADH (R04739, EC 1.1.1.35). Catalysed by 3-hydroxyacyl-CoA dehydrogenase: RIA_0081.
* 3-Oxotetradecanoyl-CoA <=> Lauroyl-CoA + Acetyl-CoA. Lauroyl-CoA + Acetyl-CoA <=> CoA + 3-Oxotetradecanoyl-CoA (R03858, EC 2.3.1.16). Catalysed by acetyl-CoA acyltransferase: RIA_0080.
* (S)-3-Hydroxydodecanoyl-CoA <=> 3-Oxododecanoyl-CoA. (S)-3-Hydroxydodecanoyl-CoA + NAD+ <=> 3-Oxododecanoyl-CoA + NADH + H+ (R04741, EC 1.1.1.35). Catalysed by 3-hydroxyacyl-CoA dehydrogenase: RIA_0081.
* 3-Oxododecanoyl-CoA <=> Decanoyl-CoA + Acetyl-CoA. Decanoyl-CoA + Acetyl-CoA <=> CoA + 3-Oxododecanoyl-CoA (R04742, EC 2.3.1.16). Catalysed by acetyl-CoA acyltransferase: RIA_0080.
* (S)-Hydroxydecanoyl-CoA <=> 3-Oxodecanoyl-CoA. (S)-Hydroxydecanoyl-CoA + NAD+ <=> 3-Oxodecanoyl-CoA + NADH + H+ (R04743, EC 1.1.1.35). Catalysed by 3-hydroxyacyl-CoA dehydrogenase: RIA_0081.
* 3-Oxodecanoyl-CoA <=> Octanoyl-CoA + Acetyl-CoA. Octanoyl-CoA + Acetyl-CoA <=> CoA + 3-Oxodecanoyl-CoA (R03778, EC 2.3.1.16). Catalysed by acetyl-CoA acyltransferase: RIA_0080.
* (S)-3-Hydroxyoctanoyl-CoA <=> 3-Oxooctanoyl-CoA. (S)-3-Hydroxyoctanoyl-CoA + NAD+ <=> 3-Oxooctanoyl-CoA + NADH + H+ (R04745, EC 1.1.1.35). Catalysed by 3-hydroxyacyl-CoA dehydrogenase: RIA_0081.
* 3-Oxooctanoyl-CoA <=> Hexanoyl-CoA + Acetyl-CoA. Hexanoyl-CoA + Acetyl-CoA <=> CoA + 3-Oxooctanoyl-CoA (R04747, EC 2.3.1.16). Catalysed by acetyl-CoA acyltransferase: RIA_0080.
* (S)-Hydroxyhexanoyl-CoA <=> 3-Oxohexanoyl-CoA. (S)-Hydroxyhexanoyl-CoA + NAD+ <=> 3-Oxohexanoyl-CoA + NADH + H+ (R04748, EC 1.1.1.35). Catalysed by 3-hydroxyacyl-CoA dehydrogenase: RIA_0081.
* 3-Oxohexanoyl-CoA <=> Butanoyl-CoA + Acetyl-CoA. Acetyl-CoA + Butanoyl-CoA <=> CoA + 3-Oxohexanoyl-CoA (R01177, EC 2.3.1.16, 2.3.1.9). Catalysed by acetyl-CoA C-acetyltransferase: RIA_1553; acetyl-CoA acyltransferase: RIA_0080.
* (S)-3-Hydroxybutanoyl-CoA <=> Acetoacetyl-CoA. (S)-3-Hydroxybutanoyl-CoA + NAD+ <=> Acetoacetyl-CoA + NADH + H+ (R01975, EC 1.1.1.35). Catalysed by 3-hydroxyacyl-CoA dehydrogenase: RIA_0081.
* Acetoacetyl-CoA <=> Acetyl-CoA. 2 Acetyl-CoA <=> CoA + Acetoacetyl-CoA (R00238, EC 2.3.1.16, 2.3.1.9). Catalysed by acetyl-CoA C-acetyltransferase: RIA_1553; acetyl-CoA acyltransferase: RIA_0080.
* Hexadecanoic acid <=> Palmitoyl-CoA. ATP + Hexadecanoic acid + CoA <=> AMP + Palmitoyl-CoA + Diphosphate (R01280, EC 6.2.1.3). Catalysed by long-chain-fatty-acid---CoA ligase: RIA_1878, RIA_1608.
* Glutaryl-CoA => Crotonoyl-CoA. Glutaryl-CoA + FAD <=> FADH2 + Crotonoyl-CoA + CO2 (R02487, EC 1.3.8.6). Catalysed by glutaryl-CoA dehydrogenase: RIA_1957.
* Aldehyde <=> Fatty acid. Aldehyde + NAD+ + H2O <=> Fatty acid + NADH + H+ (R00631, EC 1.2.1.3). Catalysed by aldehyde dehydrogenase (NAD+): RIA_1194.

Name of this pathway: Fatty acid degradation - Riemerella anatipestifer RA-GD
KEGG pathway rar00071
Class: Metabolism > Lipid metabolism

## Modules complete in this genome
* beta-Oxidation, acyl-CoA synthesis (M00086)
